Vitamin A metabolism in Pseudomonas aeruginosa UCBPP PA14
Subsystem of AGORA2 Pseudomonas aeruginosa UCBPP PA14, a genome-scale metabolic model of Pseudomonas aeruginosa UCBPP PA14, version 2.01. It holds 7 reactions and 15 genes.
Reactions are grouped by the subsystem they have in other AGORA2 strains.

1. Beta-Carotene Dioxygenase, EC 1.13.11.63, 1.14.99.36
   beta-carotene + O2 -> 2 All-trans-Retinal  (cytoplasm)
   Genes: PA14_RS22210

2. Retinal Dehydrogenase, EC 1.2.1.36
   H2O + NAD+ + All-trans-Retinal -> 2 H+ + NADH + all-trans-retinoate  (cytoplasm)
   Genes: PA14_RS04525

3. Retinol Dehydrogenase (All-Trans), EC 1.1.1.1, 1.1.1.105
   NAD+ + All-trans-Retinol <-> H+ + NADH + All-trans-Retinal  (cytoplasm)
   Genes: WP_003121899.1 or PA14_RS15745 or PA14_RS27935 or PA14_RS14310 or PA14_RS29170 or WP_003086539.1 or PA14_RS20130 or WP_003141908.1 or WP_003139438.1 or WP_003137578.1

4. Retinol Isomerase (11-Cis), EC 5.2.1.7
   All-trans-Retinol <-> 11-cis-retinol  (cytoplasm)
   Genes: WP_003100513.1

5. Long-Chain-Alcohol O-Fatty-Acyltransferase, EC 2.3.1.75, 2.3.1.76, 2.3.1.135
   Palmitoyl-CoA (n-C16:0CoA) + 11-cis-retinol <-> 11-Cis-Retinyl-Palmitate + CoA  (cytoplasm)
   Genes: PA14_RS21765 or WP_003085813.1

6. Acyl-CoA:retinol O-acyltransferase
   Acyl coenzyme A + All-trans-Retinol <-> Retinyl Ester + CoA + H+  (cytoplasm)
   Genes: WP_003085813.1 or PA14_RS21765

7. retinal:NAD+ oxidoreductase
   9-cis-Retinal + H2O + NAD+ <-> 9-cis-retinoate + 2 H+ + NADH  (cytoplasm)
   Genes: PA14_RS04525